v4.1.2 (Halion1/dFBA-Y.lipo): Monobactam biosynthesis
Organism: Yarrowia lipolytica
3 reactions and 3 genes.

reaction | equation | compartment | EC | gene rule | PMID
aspartate kinase | ATP + L-aspartate => 4-phospho-L-aspartate + ADP | cytoplasm | 2.7.2.4 | YALI0D11704g | 9315655
aspartate-semialdehyde dehydrogenase | 4-phospho-L-aspartate + H+ + NADPH => L-aspartate 4-semialdehyde + NADP(+) + phosphate | cytoplasm | 1.2.1.11 | YALI0D13596g | 2570346
sulfate adenylyltransferase | ATP + H+ + sulphate => 5'-adenylyl sulfate + diphosphate | cytoplasm | 2.7.7.4 | YALI0B08184g | 197388